AGORA2 Escherichia coli KTE72: Transport, periplasmatic (part 6 of 6)
Organism: Escherichia coli KTE72
1141 reactions.

reaction | equation | compartment | EC | gene rule | PMID
Glucuronate transport in via proton symport SCH 57871 Glucuronide, periplasmatic | H+ [periplasm] + SCH 57871 Glucuronide [periplasm] → H+ [cytosol] + SCH 57871 Glucuronide [cytosol] | several | - | - | -
beta-glucuronidase reaction product export SCH 57871, periplasmatic | SCH 57871 [cytosol] → SCH 57871 [periplasm] | several | - | - | -
SCH 57871 diffusion extracellular to periplasm | SCH 57871 [extracellular space] ⇌ SCH 57871 [periplasm] | several | - | - | -
selenite diffusion extracellular to periplasm | selenite [extracellular space] ⇌ selenite [periplasm] | several | - | - | -
selenate diffusion extracellular to periplasm | selenate [extracellular space] ⇌ selenate [periplasm] | several | - | - | -
D-serine diffusion extracellular to periplasm | D-serine [extracellular space] ⇌ D-serine [periplasm] | several | - | - | -
d_Serine transport via proton symport, periplasmatic | H+ [periplasm] + D-serine [periplasm] ⇌ H+ [cytosol] + D-serine [cytosol] | several | - | - | -
L-serine diffusion extracellular to periplasm | L-serine [extracellular space] ⇌ L-serine [periplasm] | several | - | - | -
Major Facilitator (Mfs) Tcdb:2.A.18.8.1, periplasmatic | H+ [periplasm] + L-serine [periplasm] → H+ [cytosol] + L-serine [cytosol] | several | - | - | -
Major Facilitator (Mfs) Tcdb:2.A.1.44.1, periplasmatic | L-serine [periplasm] ⇌ L-serine [cytosol] | several | - | - | -
Nw 1689 Acyl Glucuronide diffusion extracellular to periplasm | Nw 1689 Acyl Glucuronide [extracellular space] ⇌ Nw 1689 Acyl Glucuronide [periplasm] | several | - | - | -
Glucuronate transport in via proton symport Nw 1689 Acyl Glucuronide, periplasmatic | H+ [periplasm] + Nw 1689 Acyl Glucuronide [periplasm] → H+ [cytosol] + Nw 1689 Acyl Glucuronide [cytosol] | several | - | - | -
beta-glucuronidase reaction product export Nw 1689 (N-Dealkylated Safinamide), periplasmatic | Nw 1689 (N-Dealkylated Safinamide) [cytosol] → Nw 1689 (N-Dealkylated Safinamide) [periplasm] | several | - | - | -
Nw 1689 (N-Dealkylated Safinamide) diffusion extracellular to periplasm | Nw 1689 (N-Dealkylated Safinamide) [extracellular space] ⇌ Nw 1689 (N-Dealkylated Safinamide) [periplasm] | several | - | - | -
Sulfathiazole Glucuronide diffusion extracellular to periplasm | Sulfathiazole Glucuronide [extracellular space] ⇌ Sulfathiazole Glucuronide [periplasm] | several | - | - | -
Glucuronate transport in via proton symport Sulfathiazole Glucuronide, periplasmatic | H+ [periplasm] + Sulfathiazole Glucuronide [periplasm] → H+ [cytosol] + Sulfathiazole Glucuronide [cytosol] | several | - | - | -
beta-glucuronidase reaction product export Sulfathiazole, periplasmatic | Sulfathiazole [cytosol] → Sulfathiazole [periplasm] | several | - | - | -
Sulfathiazole diffusion extracellular to periplasm | Sulfathiazole [extracellular space] ⇌ Sulfathiazole [periplasm] | several | - | - | -
Siroheme diffusion extracellular to periplasm | Siroheme [extracellular space] ⇌ Siroheme [periplasm] | several | - | - | -
Siroheme transport via ABC system, periplasmatic | ATP [cytosol] + H2O [cytosol] + Siroheme [periplasm] → ADP [cytosol] + H+ [cytosol] + phosphate [cytosol] + Siroheme [cytosol] | several | - | - | -
simvastatin-acyl-glucuronide diffusion extracellular to periplasm | simvastatin-acyl-glucuronide [extracellular space] ⇌ simvastatin-acyl-glucuronide [periplasm] | several | - | - | -
Glucuronate transport in via proton symport simvastatin-acyl-glucuronide, periplasmatic | H+ [periplasm] + simvastatin-acyl-glucuronide [periplasm] → H+ [cytosol] + simvastatin-acyl-glucuronide [cytosol] | several | - | - | -
2-Sulfamoylacetylphenol Glucuronide diffusion extracellular to periplasm | 2-Sulfamoylacetylphenol Glucuronide [extracellular space] ⇌ 2-Sulfamoylacetylphenol Glucuronide [periplasm] | several | - | - | -
Glucuronate transport in via proton symport 2-Sulfamoylacetylphenol Glucuronide, periplasmatic | H+ [periplasm] + 2-Sulfamoylacetylphenol Glucuronide [periplasm] → H+ [cytosol] + 2-Sulfamoylacetylphenol Glucuronide [cytosol] | several | - | - | -
beta-glucuronidase reaction product export 2-Sulfamoylacetylphenol, periplasmatic | 2-Sulfamoylacetylphenol [cytosol] → 2-Sulfamoylacetylphenol [periplasm] | several | - | - | -
2-Sulfamoylacetylphenol diffusion extracellular to periplasm | 2-Sulfamoylacetylphenol [extracellular space] ⇌ 2-Sulfamoylacetylphenol [periplasm] | several | - | - | -
beta-glucuronidase reaction product export simvastatin dihydroxy acid form, periplasmatic | simvastatin dihydroxy acid form [cytosol] → simvastatin dihydroxy acid form [periplasm] | several | - | - | -
simvastatin dihydroxy acid form diffusion extracellular to periplasm | simvastatin dihydroxy acid form [extracellular space] ⇌ simvastatin dihydroxy acid form [periplasm] | several | - | - | -
SN38 glucuronide diffusion extracellular to periplasm | SN38 glucuronide [extracellular space] ⇌ SN38 glucuronide [periplasm] | several | - | - | -
Glucuronate transport in via proton symport SN38 glucuronide, periplasmatic | H+ [periplasm] + SN38 glucuronide [periplasm] → H+ [cytosol] + SN38 glucuronide [cytosol] | several | - | - | -
beta-glucuronidase reaction product export SN-38 (active metabolite of irinotecan), periplasmatic | SN-38 [cytosol] → SN-38 [periplasm] | several | - | - | -
SN-38 diffusion extracellular to periplasm | SN-38 [extracellular space] ⇌ SN-38 [periplasm] | several | - | - | -
sulfate diffusion extracellular to periplasm | sulfate [extracellular space] ⇌ sulfate [periplasm] | several | - | - | -
sulfate transport in via proton symport, periplasmatic | H+ [periplasm] + sulfate [periplasm] ⇌ H+ [cytosol] + sulfate [cytosol] | several | - | - | -
sulfate transport via ABC system, periplasmatic | ATP [cytosol] + H2O [cytosol] + sulfate [periplasm] → ADP [cytosol] + H+ [cytosol] + phosphate [cytosol] + sulfate [cytosol] | several | 3.6.3.25 | - | -
Spermidine diffusion extracellular to periplasm | Spermidine [extracellular space] ⇌ Spermidine [periplasm] | several | - | - | -
spermidine transport via ABC system, periplasmatic | ATP [cytosol] + H2O [cytosol] + Spermidine [periplasm] → ADP [cytosol] + H+ [cytosol] + phosphate [cytosol] + Spermidine [cytosol] | several | 3.6.3.31 | - | -
Sulfinpyrazone Glucuronide diffusion extracellular to periplasm | Sulfinpyrazone Glucuronide [extracellular space] ⇌ Sulfinpyrazone Glucuronide [periplasm] | several | - | - | -
Glucuronate transport in via proton symport Sulfinpyrazone Glucuronide, periplasmatic | H+ [periplasm] + Sulfinpyrazone Glucuronide [periplasm] → H+ [cytosol] + Sulfinpyrazone Glucuronide [cytosol] | several | - | - | -
Sulfinpyrazone Sulfone Glucuronide diffusion extracellular to periplasm | Sulfinpyrazone Sulfone Glucuronide [extracellular space] ⇌ Sulfinpyrazone Sulfone Glucuronide [periplasm] | several | - | - | -
Glucuronate transport in via proton symport Sulfinpyrazone Sulfone Glucuronide, periplasmatic | H+ [periplasm] + Sulfinpyrazone Sulfone Glucuronide [periplasm] → H+ [cytosol] + Sulfinpyrazone Sulfone Glucuronide [cytosol] | several | - | - | -
beta-glucuronidase reaction product export Sulfinpyrazone Sulfone, periplasmatic | Sulfinpyrazone Sulfone [cytosol] → Sulfinpyrazone Sulfone [periplasm] | several | - | - | -
Sulfinpyrazone Sulfone diffusion extracellular to periplasm | Sulfinpyrazone Sulfone [extracellular space] ⇌ Sulfinpyrazone Sulfone [periplasm] | several | - | - | -
beta-glucuronidase reaction product export Sulfinpyrazone, periplasmatic | Sulfinpyrazone [cytosol] → Sulfinpyrazone [periplasm] | several | - | - | -
Sulfinpyrazone diffusion extracellular to periplasm | Sulfinpyrazone [extracellular space] ⇌ Sulfinpyrazone [periplasm] | several | - | - | -
Sitagliptin M3 (Ether Glucuronide Conjugate Of A Hydroxylated Derivative) diffusion extracellular to periplasm | Sitagliptin M3 (Ether Glucuronide Conjugate Of A Hydroxylated Derivative) [extracellular space] ⇌ Sitagliptin M3 (Ether Glucuronide Conjugate Of A Hydroxylated Derivative) [periplasm] | several | - | - | -
Glucuronate transport in via proton symport Sitagliptin M3 (Ether Glucuronide Conjugate Of A Hydroxylated Derivative), periplasm... <Preview truncated at 128 characters> | H+ [periplasm] + Sitagliptin M3 (Ether Glucuronide Conjugate Of A Hydroxylated Derivative) [periplasm] → H+ [cytosol] + Sitagliptin M3 (Ether Glucuronide Conjugate Of A Hydroxylated Derivative) [cytosol] | several | - | - | -
Sitagliptin M4 (N-Carbomyl Glucuronide Conjugate) diffusion extracellular to periplasm | Sitagliptin M4 (N-Carbomyl Glucuronide Conjugate) [extracellular space] ⇌ Sitagliptin M4 (N-Carbomyl Glucuronide Conjugate) [periplasm] | several | - | - | -
Glucuronate transport in via proton symport Sitagliptin M4 (N-Carbomyl Glucuronide Conjugate), periplasmatic | H+ [periplasm] + Sitagliptin M4 (N-Carbomyl Glucuronide Conjugate) [periplasm] → H+ [cytosol] + Sitagliptin M4 (N-Carbomyl Glucuronide Conjugate) [cytosol] | several | - | - | -
beta-glucuronidase reaction product export Sitagliptin, periplasmatic | Sitagliptin [cytosol] → Sitagliptin [periplasm] | several | - | - | -
Sitagliptin diffusion extracellular to periplasm | Sitagliptin [extracellular space] ⇌ Sitagliptin [periplasm] | several | - | - | -
Stachyose diffusion extracellular to periplasm | Stachyose [extracellular space] ⇌ Stachyose [periplasm] | several | - | - | -
stachyose transport via ABC system (import), periplasmatic | ATP [cytosol] + H2O [cytosol] + Stachyose [periplasm] → ADP [cytosol] + H+ [cytosol] + phosphate [cytosol] + Stachyose [cytosol] | several | - | - | -
Sucrose diffusion extracellular to periplasm | Sucrose [extracellular space] ⇌ Sucrose [periplasm] | several | - | - | -
sucrose transport via PEP:Pyr PTS, periplasmatic | Phosphoenolpyruvate [cytosol] + Sucrose [periplasm] → Pyruvate [cytosol] + Sucrose 6-phosphate [cytosol] | several | - | - | -
sulfoacetate diffusion extracellular to periplasm | sulfoacetate [extracellular space] ⇌ sulfoacetate [periplasm] | several | - | - | -
sulfoacetate transport via ABC system, periplasmatic | ATP [cytosol] + H2O [cytosol] + sulfoacetate [periplasm] → ADP [cytosol] + H+ [cytosol] + phosphate [cytosol] + sulfoacetate [cytosol] | several | - | - | -
S-4-Hydroxywarfarin Glucuronate diffusion extracellular to periplasm | S-4-Hydroxywarfarin Glucuronate [extracellular space] ⇌ S-4-Hydroxywarfarin Glucuronate [periplasm] | several | - | - | -
Glucuronate transport in via proton symport S-4-Hydroxywarfarin Glucuronate, periplasmatic | S-4-Hydroxywarfarin Glucuronate [periplasm] + H+ [periplasm] → S-4-Hydroxywarfarin Glucuronate [cytosol] + H+ [cytosol] | several | - | - | -
beta-glucuronidase reaction product export S-4-Hydroxywarfarin, periplasmatic | S-4-Hydroxywarfarin [cytosol] → S-4-Hydroxywarfarin [periplasm] | several | - | - | -
S-4-Hydroxywarfarin diffusion extracellular to periplasm | S-4-Hydroxywarfarin [extracellular space] ⇌ S-4-Hydroxywarfarin [periplasm] | several | - | - | -
S-6-Hydroxywarfarin Glucuronate diffusion extracellular to periplasm | S-6-Hydroxywarfarin Glucuronate [extracellular space] ⇌ S-6-Hydroxywarfarin Glucuronate [periplasm] | several | - | - | -
Glucuronate transport in via proton symport S-6-Hydroxywarfarin Glucuronate, periplasmatic | S-6-Hydroxywarfarin Glucuronate [periplasm] + H+ [periplasm] → S-6-Hydroxywarfarin Glucuronate [cytosol] + H+ [cytosol] | several | - | - | -
beta-glucuronidase reaction product export S-6-Hydroxywarfarin, periplasmatic | S-6-Hydroxywarfarin [cytosol] → S-6-Hydroxywarfarin [periplasm] | several | - | - | -
S-6-Hydroxywarfarin diffusion extracellular to periplasm | S-6-Hydroxywarfarin [extracellular space] ⇌ S-6-Hydroxywarfarin [periplasm] | several | - | - | -
D-Tagaturonate diffusion extracellular to periplasm | D-Tagaturonate [extracellular space] ⇌ D-Tagaturonate [periplasm] | several | - | - | -
D-Tagaturonate transport via ABC system, periplasmatic | ATP [cytosol] + H2O [cytosol] + D-Tagaturonate [periplasm] → ADP [cytosol] + H+ [cytosol] + phosphate [cytosol] + D-Tagaturonate [cytosol] | several | - | - | -
N-(2-Methyl-3-Chlorophenyl)-Anthranilic Acid diffusion extracellular to periplasm | N-(2-Methyl-3-Chlorophenyl)-Anthranilic Acid [extracellular space] ⇌ N-(2-Methyl-3-Chlorophenyl)-Anthranilic Acid [periplasm] | several | - | - | -
Glucuronate transport in via proton symport N-(2-Methyl-3-Chlorophenyl)-Anthranilic Acid, periplasmatic | H+ [periplasm] + N-(2-Methyl-3-Chlorophenyl)-Anthranilic Acid [periplasm] → H+ [cytosol] + N-(2-Methyl-3-Chlorophenyl)-Anthranilic Acid [cytosol] | several | - | - | -
Taurine diffusion extracellular to periplasm | Taurine [extracellular space] ⇌ Taurine [periplasm] | several | - | - | -
taurine transport via ABC system, periplasmatic | ATP [cytosol] + H2O [cytosol] + Taurine [periplasm] → ADP [cytosol] + H+ [cytosol] + phosphate [cytosol] + Taurine [cytosol] | several | 3.6.3.36 | - | -
Taurocholate diffusion extracellular to periplasm | taurocholate [extracellular space] ⇌ taurocholate [periplasm] | several | - | - | -
taurochenodeoxycholate diffusion extracellular to periplasm | taurochenodeoxycholate [extracellular space] ⇌ taurochenodeoxycholate [periplasm] | several | - | - | -
Taurodeoxycholic acid diffusion extracellular to periplasm | Taurodeoxycholic acid [extracellular space] ⇌ Taurodeoxycholic acid [periplasm] | several | - | - | -
Troglitazone Glucuronide diffusion extracellular to periplasm | Troglitazone Glucuronide [extracellular space] ⇌ Troglitazone Glucuronide [periplasm] | several | - | - | -
Glucuronate transport in via proton symport Troglitazone Glucuronide, periplasmatic | H+ [periplasm] + Troglitazone Glucuronide [periplasm] → H+ [cytosol] + Troglitazone Glucuronide [cytosol] | several | - | - | -
beta-glucuronidase reaction product export Troglitazone, periplasmatic | Troglitazone [cytosol] → Troglitazone [periplasm] | several | - | - | -
Troglitazone diffusion extracellular to periplasm | Troglitazone [extracellular space] ⇌ Troglitazone [periplasm] | several | - | - | -
Tetrahydrofolate secretion, periplasmatic | 5,6,7,8-Tetrahydrofolate [cytosol] → 5,6,7,8-Tetrahydrofolate [periplasm] | several | - | - | -
5,6,7,8-Tetrahydrofolate diffusion extracellular to periplasm | 5,6,7,8-Tetrahydrofolate [extracellular space] ⇌ 5,6,7,8-Tetrahydrofolate [periplasm] | several | - | - | -
Thiamin diffusion extracellular to periplasm | Thiamin [extracellular space] ⇌ Thiamin [periplasm] | several | - | - | -
thiamine transport via ABC system, periplasmatic | ATP [cytosol] + H2O [cytosol] + Thiamin [periplasm] → ADP [cytosol] + H+ [cytosol] + phosphate [cytosol] + Thiamin [cytosol] | several | - | - | -
Thiamine Transport in via Proton Antiport, periplasmatic | H+ [cytosol] + Thiamin [periplasm] ⇌ H+ [periplasm] + Thiamin [cytosol] | several | - | - | -
L-threonine diffusion extracellular to periplasm | L-threonine [extracellular space] ⇌ L-threonine [periplasm] | several | - | - | -
L-threonine reversible transport via proton symport, periplasmatic | H+ [periplasm] + L-threonine [periplasm] ⇌ H+ [cytosol] + L-threonine [cytosol] | several | - | - | -
beta-glucuronidase reaction product export thiomethyl-sulphoxide-conjugate-acetaminophen, periplasmatic | thiomethyl-sulphoxide-conjugate-acetaminophen [cytosol] → thiomethyl-sulphoxide-conjugate-acetaminophen [periplasm] | several | - | - | -
thiomethyl-sulphoxide-conjugate-acetaminophen diffusion extracellular to periplasm | thiomethyl-sulphoxide-conjugate-acetaminophen [extracellular space] ⇌ thiomethyl-sulphoxide-conjugate-acetaminophen [periplasm] | several | - | - | -
Thymidine diffusion extracellular to periplasm | Thymidine [extracellular space] ⇌ Thymidine [periplasm] | several | - | - | -
Thymidine Transport in via Proton Symport Reversible, periplasmatic | H+ [periplasm] + Thymidine [periplasm] ⇌ H+ [cytosol] + Thymidine [cytosol] | several | - | - | -
beta-glucuronidase reaction product export Tolfenamic Acid 1A, periplasmatic | Tolfenamic Acid 1A [cytosol] → Tolfenamic Acid 1A [periplasm] | several | - | - | -
Tolfenamic Acid 1A diffusion extracellular to periplasm | Tolfenamic Acid 1A [extracellular space] ⇌ Tolfenamic Acid 1A [periplasm] | several | - | - | -
beta-glucuronidase reaction product export Tolfenamic Acid 1B, periplasmatic | Tolfenamic Acid 1B [cytosol] → Tolfenamic Acid 1B [periplasm] | several | - | - | -
Tolfenamic Acid 1B diffusion extracellular to periplasm | Tolfenamic Acid 1B [extracellular space] ⇌ Tolfenamic Acid 1B [periplasm] | several | - | - | -
beta-glucuronidase reaction product export Tolfenamic Acid 1X, periplasmatic | Tolfenamic Acid 1X [cytosol] → Tolfenamic Acid 1X [periplasm] | several | - | - | -
Tolfenamic Acid 1X diffusion extracellular to periplasm | Tolfenamic Acid 1X [extracellular space] ⇌ Tolfenamic Acid 1X [periplasm] | several | - | - | -
beta-glucuronidase reaction product export Tolfenamic Acid 2A, periplasmatic | Tolfenamic Acid 2A [cytosol] → Tolfenamic Acid 2A [periplasm] | several | - | - | -
Tolfenamic Acid 2A diffusion extracellular to periplasm | Tolfenamic Acid 2A [extracellular space] ⇌ Tolfenamic Acid 2A [periplasm] | several | - | - | -
beta-glucuronidase reaction product export Tolfenamic Acid 2, periplasmatic | Tolfenamic Acid 2 [cytosol] → Tolfenamic Acid 2 [periplasm] | several | - | - | -
Tolfenamic Acid 2 diffusion extracellular to periplasm | Tolfenamic Acid 2 [extracellular space] ⇌ Tolfenamic Acid 2 [periplasm] | several | - | - | -
beta-glucuronidase reaction product export Tolfenamic Acid 3, periplasmatic | Tolfenamic Acid 3 [cytosol] → Tolfenamic Acid 3 [periplasm] | several | - | - | -
Tolfenamic Acid 3 diffusion extracellular to periplasm | Tolfenamic Acid 3 [extracellular space] ⇌ Tolfenamic Acid 3 [periplasm] | several | - | - | -
beta-glucuronidase reaction product export Tolfenamic Acid 4, periplasmatic | Tolfenamic Acid 4 [cytosol] → Tolfenamic Acid 4 [periplasm] | several | - | - | -
Tolfenamic Acid 4 diffusion extracellular to periplasm | Tolfenamic Acid 4 [extracellular space] ⇌ Tolfenamic Acid 4 [periplasm] | several | - | - | -
N-(2-Hydroxymethyl-3-Chlorophenyl)-Anthranilic Acid  diffusion extracellular to periplasm | N-(2-Hydroxymethyl-3-Chlorophenyl)-Anthranilic Acid [extracellular space] ⇌ N-(2-Hydroxymethyl-3-Chlorophenyl)-Anthranilic Acid [periplasm] | several | - | - | -
Glucuronate transport in via proton symport N-(2-Hydroxymethyl-3-Chlorophenyl)-Anthranilic Acid, periplasmatic | H+ [periplasm] + N-(2-Hydroxymethyl-3-Chlorophenyl)-Anthranilic Acid [periplasm] → H+ [cytosol] + N-(2-Hydroxymethyl-3-Chlorophenyl)-Anthranilic Acid [cytosol] | several | - | - | -
N-(2-Hydroxymethyl-3-Chloro-4-Hydroxyphenyl)-Anthranilic Acid  diffusion extracellular to periplasm | N-(2-Hydroxymethyl-3-Chloro-4-Hydroxyphenyl)-Anthranilic Acid [extracellular space] ⇌ N-(2-Hydroxymethyl-3-Chloro-4-Hydroxyphenyl)-Anthranilic Acid [periplasm] | several | - | - | -
Glucuronate transport in via proton symport N-(2-Hydroxymethyl-3-Chloro-4-Hydroxyphenyl)-Anthranilic Acid, periplasmatic | H+ [periplasm] + N-(2-Hydroxymethyl-3-Chloro-4-Hydroxyphenyl)-Anthranilic Acid [periplasm] → H+ [cytosol] + N-(2-Hydroxymethyl-3-Chloro-4-Hydroxyphenyl)-Anthranilic Acid [cytosol] | several | - | - | -
N-(2-Formyl-3-Chlorophenyl) Anthranilic Acid  diffusion extracellular to periplasm | N-(2-Formyl-3-Chlorophenyl) Anthranilic Acid [extracellular space] ⇌ N-(2-Formyl-3-Chlorophenyl) Anthranilic Acid [periplasm] | several | - | - | -
Glucuronate transport in via proton symport N-(2-Formyl-3-Chlorophenyl) Anthranilic Acid, periplasmatic | H+ [periplasm] + N-(2-Formyl-3-Chlorophenyl) Anthranilic Acid [periplasm] → H+ [cytosol] + N-(2-Formyl-3-Chlorophenyl) Anthranilic Acid [cytosol] | several | - | - | -
Tolfenamic Acid M4A diffusion extracellular to periplasm | Tolfenamic Acid M4A [extracellular space] ⇌ Tolfenamic Acid M4A [periplasm] | several | - | - | -
Glucuronate transport in via proton symport Tolfenamic Acid M4A, periplasmatic | H+ [periplasm] + Tolfenamic Acid M4A [periplasm] → H+ [cytosol] + Tolfenamic Acid M4A [cytosol] | several | - | - | -
N-(2-Methyl-3- Chloro-4-Hydroxyphenyl)-Anthranilic Acid  diffusion extracellular to periplasm | N-(2-Methyl-3- Chloro-4-Hydroxyphenyl)-Anthranilic Acid [extracellular space] ⇌ N-(2-Methyl-3- Chloro-4-Hydroxyphenyl)-Anthranilic Acid [periplasm] | several | - | - | -
Glucuronate transport in via proton symport N-(2-Methyl-3- Chloro-4-Hydroxyphenyl)-Anthranilic Acid, periplasmatic | H+ [periplasm] + N-(2-Methyl-3- Chloro-4-Hydroxyphenyl)-Anthranilic Acid [periplasm] → H+ [cytosol] + N-(2-Methyl-3- Chloro-4-Hydroxyphenyl)-Anthranilic Acid [cytosol] | several | - | - | -
Tolfenamic Acid M5A diffusion extracellular to periplasm | Tolfenamic Acid M5A [extracellular space] ⇌ Tolfenamic Acid M5A [periplasm] | several | - | - | -
Glucuronate transport in via proton symport Tolfenamic Acid M5A, periplasmatic | H+ [periplasm] + Tolfenamic Acid M5A [periplasm] → H+ [cytosol] + Tolfenamic Acid M5A [cytosol] | several | - | - | -
Tolfenamic Acid M5B diffusion extracellular to periplasm | Tolfenamic Acid M5B [extracellular space] ⇌ Tolfenamic Acid M5B [periplasm] | several | - | - | -
Glucuronate transport in via proton symport Tolfenamic Acid M5B, periplasmatic | H+ [periplasm] + Tolfenamic Acid M5B [periplasm] → H+ [cytosol] + Tolfenamic Acid M5B [cytosol] | several | - | - | -
N-(2-Methyl-3-Chloro-5-Hydroxyphenyl)-Anthranilic Acid  diffusion extracellular to periplasm | N-(2-Methyl-3-Chloro-5-Hydroxyphenyl)-Anthranilic Acid [extracellular space] ⇌ N-(2-Methyl-3-Chloro-5-Hydroxyphenyl)-Anthranilic Acid [periplasm] | several | - | - | -
Glucuronate transport in via proton symport N-(2-Methyl-3-Chloro-5-Hydroxyphenyl)-Anthranilic Acid, periplasmatic | H+ [periplasm] + N-(2-Methyl-3-Chloro-5-Hydroxyphenyl)-Anthranilic Acid [periplasm] → H+ [cytosol] + N-(2-Methyl-3-Chloro-5-Hydroxyphenyl)-Anthranilic Acid [cytosol] | several | - | - | -
beta-glucuronidase reaction product export N-(2-Methyl-3-Chloro-5-Hydroxyphenyl)-Anthranilic Acid, periplasmatic | N-(2-Methyl-3-Chloro-5-Hydroxyphenyl)-Anthranilic Acid [cytosol] → N-(2-Methyl-3-Chloro-5-Hydroxyphenyl)-Anthranilic Acid [periplasm] | several | - | - | -
N-(2-Carboxy-3-Chlorophenyl)-Anthranilic Acid  diffusion extracellular to periplasm | N-(2-Carboxy-3-Chlorophenyl)-Anthranilic Acid [extracellular space] ⇌ N-(2-Carboxy-3-Chlorophenyl)-Anthranilic Acid [periplasm] | several | - | - | -
Glucuronate transport in via proton symport N-(2-Carboxy-3-Chlorophenyl)-Anthranilic Acid, periplasmatic | H+ [periplasm] + N-(2-Carboxy-3-Chlorophenyl)-Anthranilic Acid [periplasm] → H+ [cytosol] + N-(2-Carboxy-3-Chlorophenyl)-Anthranilic Acid [cytosol] | several | - | - | -
N-(2-Methyl-3-Chloro-4-Metoxyphenyl)-Anthranilic Acid  diffusion extracellular to periplasm | N-(2-Methyl-3-Chloro-4-Metoxyphenyl)-Anthranilic Acid [extracellular space] ⇌ N-(2-Methyl-3-Chloro-4-Metoxyphenyl)-Anthranilic Acid [periplasm] | several | - | - | -
Glucuronate transport in via proton symport N-(2-Methyl-3-Chloro-4-Metoxyphenyl)-Anthranilic Acid, periplasmatic | H+ [periplasm] + N-(2-Methyl-3-Chloro-4-Metoxyphenyl)-Anthranilic Acid [periplasm] → H+ [cytosol] + N-(2-Methyl-3-Chloro-4-Metoxyphenyl)-Anthranilic Acid [cytosol] | several | - | - | -
beta-glucuronidase reaction product export Tolfenamic Acid, periplasmatic | Tolfenamic Acid [cytosol] → Tolfenamic Acid [periplasm] | several | - | - | -
Tolfenamic Acid diffusion extracellular to periplasm | Tolfenamic Acid [extracellular space] ⇌ Tolfenamic Acid [periplasm] | several | - | - | -
Telmisartan Glucuronide diffusion extracellular to periplasm | Telmisartan Glucuronide [extracellular space] ⇌ Telmisartan Glucuronide [periplasm] | several | - | - | -
Glucuronate transport in via proton symport Telmisartan Glucuronide, periplasmatic | H+ [periplasm] + Telmisartan Glucuronide [periplasm] → H+ [cytosol] + Telmisartan Glucuronide [cytosol] | several | - | - | -
beta-glucuronidase reaction product export Telmisartan, periplasmatic | Telmisartan [cytosol] → Telmisartan [periplasm] | several | - | - | -
Telmisartan diffusion extracellular to periplasm | Telmisartan [extracellular space] ⇌ Telmisartan [periplasm] | several | - | - | -
beta-glucuronidase reaction product export thiomethyl-conjugate-acetaminophen, periplasmatic | thiomethyl-conjugate-acetaminophen [cytosol] → thiomethyl-conjugate-acetaminophen [periplasm] | several | - | - | -
thiomethyl-conjugate-acetaminophen diffusion extracellular to periplasm | thiomethyl-conjugate-acetaminophen [extracellular space] ⇌ thiomethyl-conjugate-acetaminophen [periplasm] | several | - | - | -
Trimethylamine N-oxide diffusion extracellular to periplasm | Trimethylamine N-oxide [extracellular space] ⇌ Trimethylamine N-oxide [periplasm] | several | - | - | -
trimethylamine diffusion extracellular to periplasm | trimethylamine [extracellular space] ⇌ trimethylamine [periplasm] | several | - | - | -
Tolcapone N-Acetyl Amino Glucuronide diffusion extracellular to periplasm | Tolcapone N-Acetyl Amino Glucuronide [extracellular space] ⇌ Tolcapone N-Acetyl Amino Glucuronide [periplasm] | several | - | - | -
Glucuronate transport in via proton symport Tolcapone N-Acetyl Amino Glucuronide, periplasmatic | H+ [periplasm] + Tolcapone N-Acetyl Amino Glucuronide [periplasm] → H+ [cytosol] + Tolcapone N-Acetyl Amino Glucuronide [cytosol] | several | - | - | -
beta-glucuronidase reaction product export Tolcapone N-Acetyl Amino Metabolite, periplasmatic | Tolcapone N-Acetyl Amino Metabolite [cytosol] → Tolcapone N-Acetyl Amino Metabolite [periplasm] | several | - | - | -
Tolcapone N-Acetyl Amino Metabolite diffusion extracellular to periplasm | Tolcapone N-Acetyl Amino Metabolite [extracellular space] ⇌ Tolcapone N-Acetyl Amino Metabolite [periplasm] | several | - | - | -
Tolcapone Amine Glucuronide diffusion extracellular to periplasm | Tolcapone Amine Glucuronide [extracellular space] ⇌ Tolcapone Amine Glucuronide [periplasm] | several | - | - | -
Glucuronate transport in via proton symport Tolcapone Amine Glucuronide, periplasmatic | H+ [periplasm] + Tolcapone Amine Glucuronide [periplasm] → H+ [cytosol] + Tolcapone Amine Glucuronide [cytosol] | several | - | - | -
beta-glucuronidase reaction product export Tolcapone Amine Derivative, periplasmatic | Tolcapone Amine Derivative [cytosol] → Tolcapone Amine Derivative [periplasm] | several | - | - | -
Tolcapone Amine Derivative diffusion extracellular to periplasm | Tolcapone Amine Derivative [extracellular space] ⇌ Tolcapone Amine Derivative [periplasm] | several | - | - | -
Tolcapone 3-Beta-D-Glucuronide diffusion extracellular to periplasm | Tolcapone 3-Beta-D-Glucuronide [extracellular space] ⇌ Tolcapone 3-Beta-D-Glucuronide [periplasm] | several | - | - | -
Glucuronate transport in via proton symport Tolcapone 3-Beta-D-Glucuronide, periplasmatic | H+ [periplasm] + Tolcapone 3-Beta-D-Glucuronide [periplasm] → H+ [cytosol] + Tolcapone 3-Beta-D-Glucuronide [cytosol] | several | - | - | -
beta-glucuronidase reaction product export Tolcapone?Ñ?è, periplasmatic | Tolcapone [cytosol] → Tolcapone [periplasm] | several | - | - | -
Tolcapone?Ñ?è diffusion extracellular to periplasm | Tolcapone [extracellular space] ⇌ Tolcapone [periplasm] | several | - | - | -
beta-glucuronidase reaction product export Tempol Hydroxylamine, periplasmatic | Tempol Hydroxylamine [cytosol] → Tempol Hydroxylamine [periplasm] | several | - | - | -
Tempol Hydroxylamine diffusion extracellular to periplasm | Tempol Hydroxylamine [extracellular space] ⇌ Tempol Hydroxylamine [periplasm] | several | - | - | -
Tempol 1-O-Glucuronide And 4-O-Glucoside diffusion extracellular to periplasm | Tempol 1-O-Glucuronide And 4-O-Glucoside [extracellular space] ⇌ Tempol 1-O-Glucuronide And 4-O-Glucoside [periplasm] | several | - | - | -
Glucuronate transport in via proton symport Tempol 1-O-Glucuronide And 4-O-Glucoside, periplasmatic | H+ [periplasm] + Tempol 1-O-Glucuronide And 4-O-Glucoside [periplasm] → H+ [cytosol] + Tempol 1-O-Glucuronide And 4-O-Glucoside [cytosol] | several | - | - | -
Tempol 4-O-Glucuronide diffusion extracellular to periplasm | Tempol 4-O-Glucuronide [extracellular space] ⇌ Tempol 4-O-Glucuronide [periplasm] | several | - | - | -
Glucuronate transport in via proton symport Tempol 4-O-Glucuronide, periplasmatic | H+ [periplasm] + Tempol 4-O-Glucuronide [periplasm] → H+ [cytosol] + Tempol 4-O-Glucuronide [cytosol] | several | - | - | -
beta-glucuronidase reaction product export Tempol 4-O-Glucoside, periplasmatic | Tempol 4-O-Glucoside [cytosol] → Tempol 4-O-Glucoside [periplasm] | several | - | - | -
Tempol 4-O-Glucoside diffusion extracellular to periplasm | Tempol 4-O-Glucoside [extracellular space] ⇌ Tempol 4-O-Glucoside [periplasm] | several | - | - | -
Trehalose diffusion extracellular to periplasm | Trehalose [extracellular space] ⇌ Trehalose [periplasm] | several | - | - | -
trehalose transport via PEP:Pyr PTS, periplasmatic | Phosphoenolpyruvate [cytosol] + Trehalose [periplasm] → Pyruvate [cytosol] + alpha,alpha-Trehalose 6-phosphate [cytosol] | several | 2.7.1.69 | - | -
L-tryptophan diffusion extracellular to periplasm | L-tryptophan [extracellular space] ⇌ L-tryptophan [periplasm] | several | - | - | -
L-tryptophan reversible transport via proton symport, periplasmatic | H+ [periplasm] + L-tryptophan [periplasm] ⇌ H+ [cytosol] + L-tryptophan [cytosol] | several | - | - | -
thiomethyl-sulphoxide-acetaminophen-glucuronide diffusion extracellular to periplasm | thiomethyl-sulphoxide-acetaminophen-glucuronide [extracellular space] ⇌ thiomethyl-sulphoxide-acetaminophen-glucuronide [periplasm] | several | - | - | -
Glucuronate transport in via proton symport thiomethyl-sulphoxide-acetaminophen-glucuronide, periplasmatic | H+ [periplasm] + thiomethyl-sulphoxide-acetaminophen-glucuronide [periplasm] → H+ [cytosol] + thiomethyl-sulphoxide-acetaminophen-glucuronide [cytosol] | several | - | - | -
thiosulfate(2-) diffusion extracellular to periplasm | thiosulfate(2-) [extracellular space] ⇌ thiosulfate(2-) [periplasm] | several | - | - | -
thiosulfate transport via ABC system, periplasmatic | ATP [cytosol] + H2O [cytosol] + thiosulfate(2-) [periplasm] → ADP [cytosol] + H+ [cytosol] + phosphate [cytosol] + thiosulfate(2-) [cytosol] | several | 3.6.3.25 | - | -
tetradecanoate (n-C14:0) diffusion extracellular to periplasm | tetradecanoate (n-C14:0) [extracellular space] ⇌ tetradecanoate (n-C14:0) [periplasm] | several | - | - | -
Tetradecanoate transport via proton symport, periplasmatic | H+ [periplasm] + tetradecanoate (n-C14:0) [periplasm] → H+ [cytosol] + tetradecanoate (n-C14:0) [cytosol] | several | - | - | -
L-tyrosine diffusion extracellular to periplasm | L-tyrosine [extracellular space] ⇌ L-tyrosine [periplasm] | several | - | - | -
L-tyrosine reversible transport via proton symport, periplasmatic | H+ [periplasm] + L-tyrosine [periplasm] ⇌ H+ [cytosol] + L-tyrosine [cytosol] | several | - | - | -
uracil diffusion extracellular to periplasm | uracil [extracellular space] ⇌ uracil [periplasm] | several | - | - | -
uracil transport in via proton symport, periplasmatic | H+ [periplasm] + uracil [periplasm] → H+ [cytosol] + uracil [cytosol] | several | - | - | -
Uridine diffusion extracellular to periplasm | Uridine [extracellular space] ⇌ Uridine [periplasm] | several | - | - | -
Uridine Transport in via Proton Symport Reversible, periplasmatic | H+ [periplasm] + Uridine [periplasm] ⇌ H+ [cytosol] + Uridine [cytosol] | several | - | - | -
L-valine diffusion extracellular to periplasm | L-valine [extracellular space] ⇌ L-valine [periplasm] | several | - | - | -
L-valine transport via ABC system, periplasmatic | ATP [cytosol] + H2O [cytosol] + L-valine [periplasm] → ADP [cytosol] + H+ [cytosol] + phosphate [cytosol] + L-valine [cytosol] | several | - | - | -
L-valine reversible transport via proton symport, periplasmatic | H+ [periplasm] + L-valine [periplasm] ⇌ H+ [cytosol] + L-valine [cytosol] | several | - | - | -
Xanthine diffusion extracellular to periplasm | Xanthine [extracellular space] ⇌ Xanthine [periplasm] | several | - | - | -
xanthine transport in via proton symport, periplasmatic | H+ [periplasm] + Xanthine [periplasm] → H+ [cytosol] + Xanthine [cytosol] | several | - | - | -
xanthosine diffusion extracellular to periplasm | xanthosine [extracellular space] ⇌ xanthosine [periplasm] | several | - | - | -
Xanthosine transport via proton symport (periplasm), periplasmatic | H+ [periplasm] + xanthosine [periplasm] ⇌ H+ [cytosol] + xanthosine [cytosol] | several | - | - | -
aldehydo-D-xylose diffusion extracellular to periplasm | aldehydo-D-xylose [extracellular space] ⇌ aldehydo-D-xylose [periplasm] | several | - | - | -
D-xylose transport via ABC system, periplasmatic | ATP [cytosol] + H2O [cytosol] + aldehydo-D-xylose [periplasm] → ADP [cytosol] + H+ [cytosol] + phosphate [cytosol] + aldehydo-D-xylose [cytosol] | several | - | - | -
D-Xylose Reversible Transport, periplasmatic | aldehydo-D-xylose [periplasm] ⇌ aldehydo-D-xylose [cytosol] | several | - | - | -
Zinc diffusion extracellular to periplasm | Zinc [extracellular space] ⇌ Zinc [periplasm] | several | - | - | -
zinc transport via ABC system, periplasmatic | ATP [cytosol] + H2O [cytosol] + Zinc [periplasm] → ADP [cytosol] + H+ [cytosol] + phosphate [cytosol] + Zinc [cytosol] | several | 3.6.3.5 | - | -